Fatty acid synthesis in Bifidobacterium longum subsp longum CMCC P0001
Subsystem of AGORA2 Bifidobacterium longum subsp longum CMCC P0001, a genome-scale metabolic model of Bifidobacterium longum subsp longum CMCC P0001, version 2.01. It holds 54 reactions and 5 genes.

- ATP + CoA + tetradecanoate (n-C14:0) -> AMP + Diphosphate + Tetradecanoyl-CoA (n-C14:0CoA) in the cytosol. Fatty-Acid- Coenzyme A Ligase (Tetradecanoate) (EC 6.2.1.3), encoded by F778_RS0101860 or F778_RS0100845 or F778_RS0106695 or F778_RS0103200.
- ATP + CoA + Hexadecanoate (n-C16:0) -> AMP + Palmitoyl-CoA (n-C16:0CoA) + Diphosphate in the cytosol. C160 Fatty Acid Activation (EC 6.2.1.3), encoded by F778_RS0103200 or F778_RS0106695 or F778_RS0100845 or F778_RS0101860.
- ATP + CoA + Hexadecenoate (n-C16:1) <-> AMP + Hexadecenoyl-CoA (n-C16:1CoA) + Diphosphate in the cytosol. Fatty-Acid- Coenzyme A Ligase (Hexadecenoate), encoded by F778_RS0101860 or F778_RS0100845 or F778_RS0106695 or F778_RS0103200.
- ATP + CoA + octadecanoate (n-C18:0) -> AMP + Diphosphate + Stearoyl-CoA (n-C18:0CoA) in the cytosol. C180 Fatty Acid Activation (EC 6.2.1.3), encoded by F778_RS0106695 or F778_RS0103200 or F778_RS0101860 or F778_RS0100845.
- ATP + CoA + octadecenoate (n-C18:1) -> AMP + Octadecenoyl-CoA (n-C18:1CoA) + Diphosphate in the cytosol. C181 Fatty Acid Activation (EC 6.2.1.3), encoded by F778_RS0101860 or F778_RS0100845 or F778_RS0106695 or F778_RS0103200.
- ATP + CoA + Fatty acid (Anteiso-C15:0) <-> fa4coa,Anteiso-C15:0 CoA Anteisopentadecanoyl-CoA + AMP + Diphosphate in the cytosol. fatty-acid--CoA ligase (ANTEISO15) (EC 6.2.1.3), encoded by F778_RS0101860 or F778_RS0100845 or F778_RS0106695 or F778_RS0103200.
- ATP + CoA + Fatty acid (Iso-C14:0) <-> AMP + fa1coa,Iso-C14:0 CoA Isotetradecanoyl-CoA + Diphosphate in the cytosol. fatty-acid--CoA ligase (ISO14) (EC 6.2.1.3), encoded by F778_RS0103200 or F778_RS0106695 or F778_RS0100845 or F778_RS0101860.
- ATP + CoA + Fatty acid (Iso-C15:0) <-> AMP + fa3coa,Iso-C15:0 CoA Isopentadecanoyl-CoA + Diphosphate in the cytosol. fatty-acid--CoA ligase (ISO15) (EC 6.2.1.3), encoded by F778_RS0103200 or F778_RS0106695 or F778_RS0100845 or F778_RS0101860.
- ATP + CoA + Fatty acid (iso-C16:0) <-> AMP + fa6coa,Iso-C16:0 CoA Isohexadecanoyl-CoA + Diphosphate in the cytosol. fatty-acid--CoA ligase (ISO16) (EC 6.2.1.3), encoded by F778_RS0101860 or F778_RS0100845 or F778_RS0106695 or F778_RS0103200.
- Acetoacetyl-CoA + H+ + NADH <-> (S)-3-hydroxybutanoyl-CoA(4-) + NAD+ in the cytosol. 3-hydroxyacyl-CoA dehydrogenase (acetoacetyl-CoA) (EC 1.1.1.35), encoded by (unknown gene and F778_RS0109175) or F778_RS0109175.
- 3-Oxohexanoyl-CoA + H+ + NADH <-> (S)-3-Hydroxyhexanoyl-CoA + NAD+ in the cytosol. 3-hydroxyacyl-CoA dehydrogenase (3-oxohexanoyl-CoA) (EC 1.1.1.35), encoded by (F778_RS0109175 and unknown gene) or F778_RS0109175.
- 3-Oxooctanoyl-CoA + H+ + NADH <-> (S)-3-Hydroxyoctanoyl-CoA + NAD+ in the cytosol. 3-hydroxyacyl-CoA dehydrogenase (3-oxooctanoyl-CoA) (EC 1.1.1.35), encoded by (unknown gene and F778_RS0109175) or F778_RS0109175.
- 3-Oxodecanoyl-CoA + H+ + NADH <-> (S)-3-Hydroxydecanoyl-CoA + NAD+ in the cytosol. 3-hydroxyacyl-CoA dehydrogenase (3-oxodecanoyl-CoA) (EC 1.1.1.35), encoded by (unknown gene and F778_RS0109175) or F778_RS0109175.
- 3-Oxododecanoyl-CoA + H+ + NADH <-> (S)-3-Hydroxydodecanoyl-CoA + NAD+ in the cytosol. 3-hydroxyacyl-CoA dehydrogenase (3-oxododecanoyl-CoA) (EC 1.1.1.35), encoded by (unknown gene and F778_RS0109175) or F778_RS0109175.
- 3-Oxotetradecanoyl-CoA + H+ + NADH <-> (S)-3-Hydroxytetradecanoyl-CoA + NAD+ in the cytosol. 3-hydroxyacyl-CoA dehydrogenase (3-oxotetradecanoyl-CoA) (EC 1.1.1.35), encoded by (F778_RS0109175 and unknown gene) or F778_RS0109175.
- 3-oxopalmitoyl-CoA(4-) + H+ + NADH <-> (S)-3-Hydroxyhexadecanoyl-CoA + NAD+ in the cytosol. 3-hydroxyacyl-CoA dehydrogenase (3-oxohexadecanoyl-CoA) (EC 1.1.1.35), encoded by (F778_RS0109175 and unknown gene) or F778_RS0109175.
- (2S,3S)-3-hydroxy-2-methylbutanoyl-CoA(4-) + NAD+ <-> 2-methylacetoacetyl-CoA(4-) + H+ + NADH in the cytosol. 3-hydroxyacyl-CoA dehydrogenase (2-Methylacetoacetyl-CoA) (EC 1.1.1.35), encoded by (unknown gene and F778_RS0109175) or F778_RS0109175.
- (3S)-3-Hydroxyadipyl-CoA + NAD+ -> H+ + NADH + 3-Oxoadipyl-CoA in the cytosol. 3-hydroxyadipyl-CoA dehydrogenase (NADH) (EC 1.1.1.35), encoded by (F778_RS0109175 and unknown gene) or F778_RS0109175.
- 17 H+ + Isovaleryl-CoA + 6 Malonyl-CoA + 12 NADPH -> 6 CO2 + 7 CoA + Fatty acid (Iso-C17:0) + 5 H2O + 12 NADP+ in the cytosol. b-ketoacyl synthetase (Iso-C17:0) (EC 2.3.1.41), no gene assigned.
- ATP + CoA + Fatty acid (Iso-C17:0) <-> AMP + fa11coa, Iso-C17:0 CoA Isoheptadecanoyl-CoA + Diphosphate in the cytosol. fatty-acid--CoA ligase (ISO17) (EC 6.2.1.3), encoded by F778_RS0103200 or F778_RS0106695 or F778_RS0100845 or F778_RS0101860.
- 2-methylbutanoyl-CoA(4-) + 17 H+ + 6 Malonyl-CoA + 12 NADPH -> 6 CO2 + 7 CoA + Fatty acid (Anteiso-C17:0) + 5 H2O + 12 NADP+ in the cytosol. b-ketoacyl synthetase (Anteiso-C17:0) (EC 2.3.1.41), no gene assigned.
- ATP + CoA + Fatty acid (Anteiso-C17:0) <-> fa12coa,Anteiso-C17:0 CoA Anteisoheptadecanoyl-CoA + AMP + Diphosphate in the cytosol. fatty-acid--CoA ligase (ANTEISO17) (EC 6.2.1.3), encoded by F778_RS0103200 or F778_RS0106695 or F778_RS0100845 or F778_RS0101860.
- Acetyl-ACP + H+ + Malonyl-[acyl-carrier protein] -> acyl carrier protein + Acetoacetyl-ACP + CO2 in the cytosol. beta-ketoacyl-ACP synthase (EC 2.3.1.41), no gene assigned.
- Acetoacetyl-ACP + H+ + NADPH <-> (3R)-3-Hydroxyacyl-[acyl-carrier protein] + NADP+ in the cytosol. 3-oxoacyl-[acyl-carrier-protein] reductase (n-C4:0) (EC 1.1.1.100), no gene assigned.
- (3R)-3-Hydroxyacyl-[acyl-carrier protein] -> But-2-enoyl-[acyl-carrier protein] + H2O in the cytosol. 3-hydroxyacyl-[acyl-carrier-protein] dehydratase (n-C4:0) (EC 4.2.1.59), no gene assigned.
- But-2-enoyl-[acyl-carrier protein] + H+ + NADH -> Butyryl-ACP (n-C4:0ACP) + NAD+ in the cytosol. enoyl-[acyl-carrier-protein] reductase (NADH) (n-C4:0) (EC 1.3.1.9), no gene assigned.
- Butyryl-ACP (n-C4:0ACP) + H+ + Malonyl-[acyl-carrier protein] -> 3-Oxohexanoyl-[acyl-carrier protein] + acyl carrier protein + CO2 in the cytosol. 3-oxoacyl-[acyl-carrier-protein] synthase (n-C6:0) (EC 2.3.1.41), no gene assigned.
- 3-Oxohexanoyl-[acyl-carrier protein] + H+ + NADPH <-> (R)-3-Hydroxyhexanoyl-[acyl-carrier protein] + NADP+ in the cytosol. 3-oxoacyl-[acyl-carrier-protein] reductase (n-C6:0) (EC 1.1.1.100), no gene assigned.
- (R)-3-Hydroxyhexanoyl-[acyl-carrier protein] -> H2O + trans-Hex-2-enoyl-[acyl-carrier protein] in the cytosol. 3-hydroxyacyl-[acyl-carrier-protein] dehydratase (n-C6:0) (EC 4.2.1.59), no gene assigned.
- H+ + NADH + trans-Hex-2-enoyl-[acyl-carrier protein] -> Hexanoyl-ACP (n-C6:0ACP) + NAD+ in the cytosol. enoyl-[acyl-carrier-protein] reductase (NADH) (n-C6:0) (EC 1.3.1.9), no gene assigned.
- H+ + Hexanoyl-ACP (n-C6:0ACP) + Malonyl-[acyl-carrier protein] -> 3-Oxooctanoyl-[acyl-carrier protein] + acyl carrier protein + CO2 in the cytosol. 3-oxoacyl-[acyl-carrier-protein] synthase (n-C8:0) (EC 2.3.1.41), no gene assigned.
- 3-Oxooctanoyl-[acyl-carrier protein] + H+ + NADPH <-> (R)-3-Hydroxyoctanoyl-[acyl-carrier protein] + NADP+ in the cytosol. 3-oxoacyl-[acyl-carrier-protein] reductase (n-C8:0) (EC 1.1.1.100), no gene assigned.
- (R)-3-Hydroxyoctanoyl-[acyl-carrier protein] -> H2O + trans-Oct-2-enoyl-[acyl-carrier protein] in the cytosol. 3-hydroxyacyl-[acyl-carrier-protein] dehydratase (n-C8:0) (EC 4.2.1.59), no gene assigned.
- H+ + NADH + trans-Oct-2-enoyl-[acyl-carrier protein] -> NAD+ + Octanoyl-ACP (n-C8:0ACP) in the cytosol. enoyl-[acyl-carrier-protein] reductase (NADH) (n-C8:0) (EC 1.3.1.9), no gene assigned.
- H+ + Malonyl-[acyl-carrier protein] + Octanoyl-ACP (n-C8:0ACP) -> 3-Oxodecanoyl-[acyl-carrier protein] + acyl carrier protein + CO2 in the cytosol. 3-oxoacyl-[acyl-carrier-protein] synthase (n-C10:0) (EC 2.3.1.41), no gene assigned.
- 3-Oxodecanoyl-[acyl-carrier protein] + H+ + NADPH <-> (R)-3-Hydroxydecanoyl-[acyl-carrier protein] + NADP+ in the cytosol. 3-oxoacyl-[acyl-carrier-protein] reductase (n-C10:0) (EC 1.1.1.100), no gene assigned.
- (R)-3-Hydroxydecanoyl-[acyl-carrier protein] -> H2O + trans-Dec-2-enoyl-[acyl-carrier protein] in the cytosol. 3-hydroxyacyl-[acyl-carrier-protein] dehydratase (n-C10:0) (EC 4.2.1.59), no gene assigned.
- H+ + NADH + trans-Dec-2-enoyl-[acyl-carrier protein] -> Decanoyl-ACP (n-C10:0ACP) + NAD+ in the cytosol. enoyl-[acyl-carrier-protein] reductase (NADH) (n-C10:0) (EC 1.3.1.9), no gene assigned.
- Decanoyl-ACP (n-C10:0ACP) + H+ + Malonyl-[acyl-carrier protein] -> 3-Oxododecanoyl-[acyl-carrier protein] + acyl carrier protein + CO2 in the cytosol. 3-oxoacyl-[acyl-carrier-protein] synthase (n-C12:0) (EC 2.3.1.41), no gene assigned.
- 3-Oxododecanoyl-[acyl-carrier protein] + H+ + NADPH <-> (R)-3-Hydroxydodecanoyl-[acyl-carrier protein] + NADP+ in the cytosol. 3-oxoacyl-[acyl-carrier-protein] reductase (n-C12:0) (EC 1.1.1.100), no gene assigned.
- (R)-3-Hydroxydodecanoyl-[acyl-carrier protein] -> H2O + trans-Dodec-2-enoyl-[acyl-carrier protein] in the cytosol. 3-hydroxyacyl-[acyl-carrier-protein] dehydratase (n-C12:0) (EC 4.2.1.59), no gene assigned.
- H+ + NADH + trans-Dodec-2-enoyl-[acyl-carrier protein] -> Dodecanoyl-ACP (n-C12:0ACP) + NAD+ in the cytosol. enoyl-[acyl-carrier-protein] reductase (NADH) (n-C12:0) (EC 1.3.1.9), no gene assigned.
- Dodecanoyl-ACP (n-C12:0ACP) + H+ + Malonyl-[acyl-carrier protein] -> 3-Oxotetradecanoyl-[acyl-carrier protein] + acyl carrier protein + CO2 in the cytosol. 3-oxoacyl-[acyl-carrier-protein] synthase (n-C14:0) (EC 2.3.1.41), no gene assigned.
- 3-Oxotetradecanoyl-[acyl-carrier protein] + H+ + NADPH <-> (R)-3-Hydroxytetradecanoyl-[acyl-carrier protein] + NADP+ in the cytosol. 3-oxoacyl-[acyl-carrier-protein] reductase (n-C14:0) (EC 1.1.1.100), no gene assigned.
- (R)-3-Hydroxytetradecanoyl-[acyl-carrier protein] -> H2O + trans-Tetradec-2-enoyl-[acyl-carrier protein] in the cytosol. 3-hydroxyacyl-[acyl-carrier-protein] dehydratase (n-C14:0) (EC 4.2.1.59), no gene assigned.
- H+ + NADH + trans-Tetradec-2-enoyl-[acyl-carrier protein] -> Myristoyl-ACP (n-C14:0ACP) + NAD+ in the cytosol. enoyl-[acyl-carrier-protein] reductase (NADH) (n-C14:0) (EC 1.3.1.9), no gene assigned.
- H+ + Malonyl-[acyl-carrier protein] + Myristoyl-ACP (n-C14:0ACP) -> 3-Oxohexadecanoyl-[acyl-carrier protein] + acyl carrier protein + CO2 in the cytosol. 3-oxoacyl-[acyl-carrier-protein] synthase (n-C16:0) (EC 2.3.1.41), no gene assigned.
- 3-Oxohexadecanoyl-[acyl-carrier protein] + H+ + NADPH <-> R-3-hydroxypalmitoyl-[acyl-carrier protein] + NADP+ in the cytosol. 3-oxoacyl-[acyl-carrier-protein] reductase (n-C16:0) (EC 1.1.1.100), no gene assigned.
- R-3-hydroxypalmitoyl-[acyl-carrier protein] -> H2O + trans-Hexadec-2-enoyl-[acyl-carrier protein] in the cytosol. 3-hydroxyacyl-[acyl-carrier-protein] dehydratase (n-C16:0) (EC 4.2.1.59), no gene assigned.
- H+ + NADH + trans-Hexadec-2-enoyl-[acyl-carrier protein] -> NAD+ + Palmitoyl-ACP (n-C16:0ACP) in the cytosol. enoyl-[acyl-carrier-protein] reductase (NADH) (n-C16:0) (EC 1.3.1.9), no gene assigned.
- H+ + Malonyl-[acyl-carrier protein] + Palmitoyl-ACP (n-C16:0ACP) -> 3-Oxooctadecanoyl-[acyl-carrier protein] + acyl carrier protein + CO2 in the cytosol. 3-oxoacyl-[acyl-carrier-protein] synthase (n-C18:0) (EC 2.3.1.41), no gene assigned.
- 3-Oxooctadecanoyl-[acyl-carrier protein] + H+ + NADPH <-> (R)-3-Hydroxyoctadecanoyl-[acyl-carrier protein] + NADP+ in the cytosol. 3-oxoacyl-[acyl-carrier-protein] reductase (n-C18:0) (EC 1.1.1.100), no gene assigned.
- (R)-3-Hydroxyoctadecanoyl-[acyl-carrier protein] -> H2O + trans-octadec-2-enoyl-[acyl-carrier protein] in the cytosol. 3-hydroxyacyl-[acyl-carrier-protein] dehydratase (n-C18:0) (EC 4.2.1.59), no gene assigned.
- H+ + NADH + trans-octadec-2-enoyl-[acyl-carrier protein] -> NAD+ + Octadecanoyl-ACP (n-C18:0ACP) in the cytosol. enoyl-[acyl-carrier-protein] reductase (NADH) (n-C18:0) (EC 1.3.1.9), no gene assigned.